AGORA2 Salmonella enterica subsp enterica serovar Agona str 22 H 04: Fatty acid biosynthesis
Organism: Salmonella enterica subsp enterica serovar Agona str 22 H 04
3 reactions and 2 genes.

1. 3-Hydroxy-OPC4-CoA :NAD+ Oxidoreductase (HOPC4OR)
   3-Hydroxy-OPC4-CoA + NAD+ ⇌ 3-Oxo-OPC4-CoA + H+ + NADH  (cytosol)
   Genes: SA22_RS22915 or SA22_RS26005

2. 3-Hydroxy-OPC6-CoA:NAD+ Oxidoreductase (HOPC6OR)
   3-Hydroxy-OPC6-CoA + NAD+ ⇌ 3-Oxo-OPC6-CoA + H+ + NADH  (cytosol)
   Genes: SA22_RS22915 or SA22_RS26005

3. 3-Hydroxy-OPC8-CoA:NAD+ Oxidoreductase (HOPC8OR)
   3-Hydroxy-OPC8-CoA + NAD+ ⇌ 3-Oxo-OPC8-CoA + H+ + NADH  (cytosol)
   Genes: SA22_RS26005 or SA22_RS22915